BiGGr 562_58149: Alternate Carbon Metabolism
Organism: Escherichia coli (genome 562.58149)
208 reactions and 210 genes.
The model file names no subsystems; reactions are grouped by the subsystem or pathway that their identifiers have in BiGG, VMH, KEGG or MetaCyc, so a group may be only a fragment of its pathway.

- alpha-D-ribose 1-phosphate(2-) ⇌ D-ribofuranose 5-phosphate(2-) in the cytosol. phosphopentomutase (EC 5.4.2, 5.4.2.2, 5.4.2.7), encoded by HGMBMBNG_03769.
- H2O + D-ribofuranose 5-phosphate(2-) → phosphate + D-ribofuranose in the cytosol. ribose 5-phosphate phosphatase, encoded by HGMBMBNG_02954 or HGMBMBNG_01082 or HGMBMBNG_03143 or HGMBMBNG_01460 or HGMBMBNG_00006.
- ATP(4-) + D-ribofuranose → ADP(3-) + hydron + D-ribofuranose 5-phosphate(2-) in the cytosol. ribokinase (EC 2.7.1.15), encoded by HGMBMBNG_04455.
- ADP(3-) + propanoyl phosphate(2-) ⇌ ATP(4-) + propionate in the cytosol. Propionate kinase (EC 2.7.2.15), encoded by HGMBMBNG_00622.
- ATP(4-) + D-xylulose → ADP(3-) + hydron + D-xylulose 5-phosphate(2-) in the cytosol. xylulokinase (EC 2.7.1.17), encoded by HGMBMBNG_03687 or HGMBMBNG_00145.
- ATP(4-) + alpha-D-galactose ⇌ ADP(3-) + alpha-D-galactose 1-phosphate(2-) + hydron in the cytosol. galactokinase (EC 2.7.1.6), encoded by HGMBMBNG_03063.
- alpha-D-galactose 1-phosphate(2-) + UDP-alpha-D-glucose(2-) ⇌ D-glucopyranose 1-phosphate(2-) + UDP-alpha-D-galactose(2-) in the cytosol. UDPglucose--hexose-1-phosphate uridylyltransferase (EC 2.7.7.12), encoded by HGMBMBNG_03062.
- D-glucopyranose 1-phosphate(2-) ⇌ D-glucopyranose 6-phosphate(2-) in the cytosol. phosphoglucomutase (EC 5.4.2.2, 5.4.2.5, 5.4.2.8), encoded by HGMBMBNG_01082 or HGMBMBNG_03130 or HGMBMBNG_02400.
- D-glucopyranose 6-phosphate(2-) + UDP-alpha-D-glucose(2-) → hydron + alpha,alpha-trehalose 6-phosphate(2-) + UDP(3-) in the cytosol. alpha,alpha-trehalose-phosphate synthase (UDP-forming) (EC 2.4.1.15), encoded by HGMBMBNG_01846.
- trans-cinnamate + hydron + NADH(2-) + dioxygen → (E)-3-[(5S,6R)-5,6-dihydroxycyclohexa-1,3-dienyl]acrylate + NAD(1-) in the cytosol. Cinnamate dioxygenase (EC 1.14.12.19), encoded by HGMBMBNG_01204 and HGMBMBNG_01208 and HGMBMBNG_01206 and HGMBMBNG_01207.
- (E)-3-[(5S,6R)-5,6-dihydroxycyclohexa-1,3-dienyl]acrylate + NAD(1-) → trans-caffeate + hydron + NADH(2-) in the cytosol. 2,3-dihydroxycinnamate dehydrogenase (EC 1.3.1.87), encoded by HGMBMBNG_01205.
- trans-caffeate + dioxygen → hydron + 2-hydroxy-6-oxonona-2,4,7-trienedioate in the cytosol. 2,3-dihydroxycinnamate 1,2-dioxygenase (EC 1.13.11.16), encoded by HGMBMBNG_03444.
- hydron + (S)-lactaldehyde + NADH(2-) ⇌ (S)-propane-1,2-diol + NAD(1-) in the cytosol. lacaldehyde reductase (S-propane-1,2-diol forming) (EC 1.1.1.77), encoded by HGMBMBNG_00965.
- butanal + H2O + NAD(1-) → butyrate + 2 hydron + NADH(2-) in the cytosol. aldehyde dehydrogenase (butanal, NAD), no gene assigned.
- acetyl-CoA(4-) + butyrate → acetate + butyryl-CoA(4-) in the cytosol. Acetyl-CoA:butyrate-CoA transferase (EC 2.8.3.8), encoded by HGMBMBNG_01535 and HGMBMBNG_01536.
- D-glyceraldehyde + hydron + NADH(2-) ⇌ glycerol + NAD(1-) in the cytosol. alcohol dehydrogenase (glycerol) (EC 1.1.1.21, 1.1.1.72), encoded by HGMBMBNG_02273 or HGMBMBNG_02480.
- ATP(4-) + glycerol → ADP(3-) + sn-glycerol 3-phosphate(2-) + hydron in the cytosol. glycerol kinase (EC 2.7.1.30), encoded by HGMBMBNG_04258.
- sn-glycerol 3-phosphate(2-) + H2O → glycerol + phosphate in the cytosol. glycerol-3-phosphatase (EC 3.1.3.2, 3.1.3.21), encoded by HGMBMBNG_02954 or HGMBMBNG_03143.
- glycerol + NAD(1-) → dihydroxyacetone + hydron + NADH(2-) in the cytosol. Glycerol dehydrogenase (EC 1.1.1.6), encoded by HGMBMBNG_04231.
- dihydroxyacetone + phosphonatoenolpyruvate → glycerone phosphate(2-) + pyruvate in the cytosol. Dihydroxyacetone phosphotransferase (EC 2.7.1.121), encoded by HGMBMBNG_02521 and HGMBMBNG_02523 and HGMBMBNG_01331 and HGMBMBNG_01332 and HGMBMBNG_02522.
- L-rhamnulose 1-phosphate(2-) ⇌ glycerone phosphate(2-) + (S)-lactaldehyde in the cytosol. Rhamnulose-1-phosphate aldolase (EC 4.1.2.19), encoded by HGMBMBNG_04305.
- D-tagatofuranose 1,6-bisphosphate(4-) ⇌ glycerone phosphate(2-) + glyceraldehyde 3-phosphate(2-) in the cytosol. Tagatose-bisphosphate aldolase (EC 4.1.2.40), encoded by (HGMBMBNG_00608 and HGMBMBNG_00601) or (HGMBMBNG_01663 and HGMBMBNG_01662).
- sn-glycerol 3-phosphate(2-) + NADP(3-) ⇌ glycerone phosphate(2-) + hydron + NADPH(4-) in the cytosol. glycerol-3-phosphate dehydrogenase (NADP) (EC 1.1.1.94), encoded by HGMBMBNG_00099.
- L-fuculose 1-phosphate(2-) ⇌ glycerone phosphate(2-) + (S)-lactaldehyde in the cytosol. L-fuculose 1-phosphate aldolase (EC 4.1.2.17), encoded by HGMBMBNG_01026 or HGMBMBNG_00964.
- glycerone phosphate(2-) + H2O → dihydroxyacetone + phosphate in the cytosol. alkaline phosphatase (EC 3.1.3, 3.1.3.1, 3.1.3.2), encoded by HGMBMBNG_01082.
- H2O + (S)-lactaldehyde + NAD(1-) → 2 hydron + (S)-lactate + NADH(2-) in the cytosol. lactaldehyde dehydrogenase (EC 1.2.1.22), encoded by HGMBMBNG_02336.
- NAD(1-) + D-glucitol 6-phosphate(2-) ⇌ beta-D-fructofuranose 6-phosphate(2-) + hydron + NADH(2-) in the cytosol. sorbitol-6-phosphate dehydrogenase (EC 1.1.1.140), encoded by HGMBMBNG_01064.
- alpha-D-mannose 6-phosphate(2-) ⇌ beta-D-fructofuranose 6-phosphate(2-) in the cytosol. mannose-6-phosphate isomerase (EC 5.3.1.8), encoded by HGMBMBNG_02141.
- D-mannitol 1-phosphate(2-) + NAD(1-) ⇌ beta-D-fructofuranose 6-phosphate(2-) + hydron + NADH(2-) in the cytosol. mannitol-1-phosphate 5-dehydrogenase (EC 1.1.1.17), encoded by HGMBMBNG_00110.
- beta-D-fructofuranose 6-phosphate(2-) + H2O → beta-D-fructofuranose + phosphate in the cytosol. D-fructose 6-phosphate phosphatase, encoded by HGMBMBNG_02954 or HGMBMBNG_00006 or HGMBMBNG_01082 or HGMBMBNG_01460 or HGMBMBNG_04385.
- D-glucopyranose ⇌ beta-D-fructofuranose in the cytosol. xylose isomerase (EC 5.3.1.5), encoded by HGMBMBNG_00144.
- ATP(4-) + beta-D-fructofuranose → ADP(3-) + beta-D-fructofuranose 6-phosphate(2-) + hydron in the cytosol. hexokinase (D-fructose:ATP) (EC 2.7.1.1, 2.7.1.4), encoded by HGMBMBNG_03403.
- D-psicose 6-phosphate(2-) ⇌ beta-D-fructofuranose 6-phosphate(2-) in the cytosol. Allulose 6-phosphate epimerase (EC 5.1.3, 5.1.3.-), encoded by HGMBMBNG_04072.
- galactitol 1-phosphate(2-) + NAD(1-) ⇌ hydron + NADH(2-) + D-tagatopyranose 1-phosphate(2-) in the cytosol. Galactitol-1-phosphate dehydrogenase (EC 1.1.1.251, 1.1.1.), encoded by HGMBMBNG_01667.
- D-mannonate + NAD(1-) ⇌ D-fructofuranuronate + hydron + NADH(2-) in the cytosol. Mannonate oxidoreductase (EC 1.1.1.57), encoded by HGMBMBNG_02192.
- D-glucopyranuronate ⇌ D-fructofuranuronate in the cytosol. glucuronate isomerase (D-glucuronate) (EC 5.3.1.12), encoded by HGMBMBNG_00647.
- D-altronate + NAD(1-) ⇌ hydron + NADH(2-) + D-tagaturonate in the cytosol. tagaturonate reductase (EC 1.1.1.58), encoded by HGMBMBNG_02223.
- 2-dehydro-L-idonate + hydron + NADH(2-) → L-idonate + NAD(1-) in the cytosol. 2-dehydro-L-gulonate reductase (NADH), encoded by HGMBMBNG_00156.
- 5-dehydro-D-gluconate + hydron + NADH(2-) ⇌ L-idonate + NAD(1-) in the cytosol. L-idonate 5-dehydrogenase (EC 1.1.1.264, 1.1.1.366), encoded by GAP.
- 3-(cis-5,6-dihydroxycyclohexa-1,3-dienyl)propanoate + NAD(1-) → 3-(2,3-dihydroxyphenyl)propanoate + hydron + NADH(2-) in the cytosol. 2,3-dihydroxyphenylpropionate dehydrogenase (EC 1.3.1.87), encoded by HGMBMBNG_01205.
- 3-(2,3-dihydroxyphenyl)propanoate + dioxygen → hydron + 2-hydroxy-6-oxonona-2,4-dienedioate in the cytosol. 2,3-dihydroxypheylpropionate 1,2-dioxygenase (EC 1.13.11.16), encoded by HGMBMBNG_03444.
- 2,5-didehydro-D-gluconate + hydron + NADPH(4-) → 5-dehydro-D-gluconate + NADP(3-) in the cytosol. 2,5-diketo-D-gluconate reductase (NADPH) (EC 1.1.1, 1.1.1.215), encoded by HGMBMBNG_00156.
- D-gluconate + NAD(1-) ⇌ 5-dehydro-D-gluconate + hydron + NADH(2-) in the cytosol. 5-keto-D-gluconate 5-reductase, encoded by HGMBMBNG_00923.
- 5-dehydro-D-gluconate + hydron + NADPH(4-) → L-idonate + NADP(3-) in the cytosol. L-indonate 5-dehydrogenase (NADP) (EC 1.1.1.264), encoded by GAP.
- acetaldehyde + H2O + NADP(3-) → acetate + 2 hydron + NADPH(4-) in the cytosol. aldehyde dehydrogenase (acetaldehyde, NADP) (EC 1.2.1.-, 1.2.1.4, 1.2.1.5), encoded by HGMBMBNG_00121 or HGMBMBNG_00727 or HGMBMBNG_00733 or HGMBMBNG_03295 or HGMBMBNG_03890.
- 2-dehydro-L-idonate + hydron + NADPH(4-) → L-idonate + NADP(3-) in the cytosol. 2-dehydro-L-gulonate reductase (NADPH), encoded by HGMBMBNG_00156.
- gamma-glutamyl-gamma-aminobutyraldehyde + H2O + NADP(3-) ⇌ 4-(L-gamma-glutamylamino)butanoate + 2 hydron + NADPH(4-) in the cytosol. gamma-glutamyl-gamma aminobutyric acid dehydrogenase (EC 1.2.1.-), encoded by HGMBMBNG_02417.
- 4-(L-gamma-glutamylamino)butanoate + H2O → gamma-aminobutyric acid + L-glutamate(1-) in the cytosol. gamma-glutamyl-gamma-aminobutyric acid hydrolase (EC 3.5.1.94), encoded by HGMBMBNG_02419.
- ATP(4-) + L-glutamate(1-) + 1,4-butanediammonium → ADP(3-) + gamma-L-glutamylputrescinium(1+) + hydron + phosphate in the cytosol. gamma glutamyl putrescine synthase (EC 6.3.1.11), encoded by HGMBMBNG_02420.
- gamma-L-glutamylputrescinium(1+) + H2O + dioxygen → gamma-glutamyl-gamma-aminobutyraldehyde + hydrogen peroxide + ammonium in the cytosol. gamma glutamyl putrescine oxidase, encoded by HGMBMBNG_02416.
- hydron + 3-hydroxypyruvate + NADPH(4-) → D-glycerate + NADP(3-) in the cytosol. Hydroxypyruvate reductase (NADPH) (EC 1.1.1, 1.1.1.79, 1.1.1.81), encoded by HGMBMBNG_02683 or HGMBMBNG_00156.
- H2O + NADP(3-) + propanal → 2 hydron + NADPH(4-) + propionate in the cytosol. aldehyde dehydrogenase (propanal, NADP), encoded by HGMBMBNG_00121 or HGMBMBNG_03890 or HGMBMBNG_00727.
- 3-dehydro-L-gulonate 6-phosphate + hydron → CO2 + L-xylulose 5-phosphate(2-) in the cytosol. 3-keto-L-gulonate 6-phosphate decarboxylase (EC 4.1.1.85), encoded by HGMBMBNG_03957 or HGMBMBNG_00128.
- L-xylulose 5-phosphate(2-) → L-ribulose 5-phosphate(2-) in the cytosol. L-xylulose 5-phosphate 3-epimerase (EC 5.-.-.-, 5.1.3.22), encoded by HGMBMBNG_03956 or HGMBMBNG_00127.
- L-ribulose 5-phosphate(2-) ⇌ D-xylulose 5-phosphate(2-) in the cytosol. L-ribulose-phosphate 4-epimerase (EC 5.1.3.4), encoded by HGMBMBNG_03689 or HGMBMBNG_03955 or HGMBMBNG_00126.
- 2,3-diketogulonate + hydron + NADH(2-) → 3-dehydro-L-gulonate + NAD(1-) in the cytosol. 2,3 dioxo-L-gulonate reductase (EC 1.1.1.130), encoded by HGMBMBNG_00134.
- 3-dehydro-L-gulonate + ATP(4-) → 3-dehydro-L-gulonate 6-phosphate + ADP(3-) + hydron in the cytosol. 3-keto-L-gulonate kinase (EC 2.7.1.53), encoded by HGMBMBNG_00129.
- 2,5-didehydro-D-gluconate + hydron + NADPH(4-) → 2-dehydro-L-idonate + NADP(3-) in the cytosol. 2,5-diketo-D-gluconate reductase, encoded by HGMBMBNG_00726 or HGMBMBNG_03546.
- 2-dehydro-L-idonate + hydron + NADH(2-) → D-gluconate + NAD(1-) in the cytosol. 2-Dehydro-L-gulonate reductase to gluconate (NADH), encoded by HGMBMBNG_00156.
- NAD(1-) + (-)-ureidoglycolate → hydron + NADH(2-) + oxalurate in the cytosol. ureidoglycolate dehydrogenase (EC 1.1.1.154, 1.1.1.350), encoded by HGMBMBNG_03278.
- 3-(3-hydroxyphenyl)propanoate + hydron + NADH(2-) + dioxygen → 3-(2,3-dihydroxyphenyl)propanoate + H2O + NAD(1-) in the cytosol. 3-(3-hydroxy-phenyl)propionate hydroxylase (EC 1.14.13.127), encoded by HGMBMBNG_03445.
- (R)-malate(2-) + NAD(1-) → CO2 + NADH(2-) + pyruvate in the cytosol. malate decarboxylating oxidoreductase (decarboxylating) (EC 1.1.1.83), encoded by HGMBMBNG_01961.
- hydron + 3-hydroxypyruvate + NADH(2-) → D-glycerate + NAD(1-) in the cytosol. Hydroxypyruvate reductase (NADH) (EC 1.1.1.26, 1.1.1.29, 1.1.1.81), encoded by HGMBMBNG_02683 or HGMBMBNG_00156.
- L-galactonate + NAD(1-) → hydron + NADH(2-) + D-tagaturonate in the cytosol. L-galactonate oxidoreductase (EC 1.1.1.), encoded by HGMBMBNG_03796.
- hydron + NADH(2-) + dioxygen + 3-phenylpropionate → 3-(cis-5,6-dihydroxycyclohexa-1,3-dienyl)propanoate + NAD(1-) in the cytosol. Phenylpropanoate Dioxygenase (EC 1.14.12.19), encoded by HGMBMBNG_01204 and HGMBMBNG_01208 and HGMBMBNG_01206 and HGMBMBNG_01207.
- H2O + NAD(1-) + phenylacetaldehyde ⇌ 2 hydron + NADH(2-) + phenylacetate in the cytosol. aldehyde dehydrogenase (phenylacetaldehyde, NAD) (EC 1.2.1.39, 1.2.1.5), encoded by HGMBMBNG_02361.
- trans-3-coumarate + hydron + NADH(2-) + dioxygen → trans-caffeate + H2O + NAD(1-) in the cytosol. 3-hydroxycinnamate hydroxylase (EC 1.14.13.127), encoded by HGMBMBNG_03445.
- Cholate c + NAD(1-) → 3alpha,12alpha-dihydroxy-7-oxo-5beta-cholanate + hydron + NADH(2-) in the cytosol. 7-?-hydroxysteroid dehydrogenase, encoded by HGMBMBNG_02135.
- hydron + (R)-lactaldehyde + NADPH(4-) → (R)-propane-1,2-diol + NADP(3-) in the cytosol. Propane-1,2-diol:NADP+ 1-oxidoreductase (EC 1.1.1), encoded by HGMBMBNG_03466.
- 2-oxepin-2(3H)-ylideneacetyl-CoA(4-) + 2 H2O + NADP(3-) → 3-oxo-5,6-dehydrosuberyl-CoA(5-) + 2 hydron + NADPH(4-) in the cytosol. oxepin-CoA hydrolase/ 3-oxo-5,6-dehydrosuberyl-CoA semialdehyde dehydrogenase (NADP+), encoded by HGMBMBNG_02359.
- 3-oxo-5,6-dehydrosuberyl-CoA(5-) + coenzyme A(4-) → 2,3-didehydroadipoyl-CoA(5-) + acetyl-CoA(4-) in the cytosol. 3-oxo-5,6-dehydrosuberyl-CoA thiolase (EC 2.3.1.223), encoded by HGMBMBNG_02349 and HGMBMBNG_02352.
- 2,3-didehydroadipoyl-CoA(5-) + H2O ⇌ (3S)-hydroxyadipyl-CoA(5-) in the cytosol. 2,3-dehydroadipyl-CoA hydratase (EC 4.2.1.17), encoded by HGMBMBNG_02353.
- (3S)-hydroxyadipyl-CoA(5-) + NAD(1-) ⇌ hydron + NADH(2-) + 3-oxoadipyl-CoA(5-) in the cytosol. 3-hydroxyadipyl-CoA dehydrogenase (NAD+) (EC 1.1.1.157, 1.1.1.35), encoded by HGMBMBNG_02351.
- hydron + (S)-methylmalonyl-CoA(5-) → CO2 + propionyl-CoA(4-) in the cytosol. Methylmalonyl-CoA decarboxylase (EC 4.1.1.41, 4.1.1.9), encoded by HGMBMBNG_00824.
- propionyl-CoA(4-) + succinate(2-) → propionate + succinyl-CoA(5-) in the cytosol. Propanoyl-CoA: succinate CoA-transferase (EC 2.8.3.1), encoded by HGMBMBNG_00823.
- ATP(4-) + coenzyme A(4-) + propionate → ADP(3-) + phosphate + propionyl-CoA(4-) in the cytosol. acetate-CoA ligase (ADP-forming) (EC 6.2.1.13), encoded by HGMBMBNG_04090 or HGMBMBNG_03457.
- phosphate + propionyl-CoA(4-) → coenzyme A(4-) + propanoyl phosphate(2-) in the cytosol. Phosphate acetyltransferase (EC 2.3.1.222, 2.3.1.8), encoded by HGMBMBNG_01456.
- ATP(4-) + coenzyme A(4-) + phenylacetate → adenosine 5'-monophosphate(2-) + phenylacetyl-CoA(4-) + diphosphate(3-) in the cytosol. phenylacetate-CoA ligase (EC 6.2.1.30), encoded by HGMBMBNG_02348.
- H2O + phenylacetyl-CoA(4-) → coenzyme A(4-) + hydron + phenylacetate in the cytosol. phenylacetyl-CoA thioesterase, encoded by HGMBMBNG_02350.
- acetyl-CoA(4-) + maltose ⇌ 1-O-acetylmaltose + coenzyme A(4-) in the cytosol. maltose O-acetyltransferase (EC 2.3.1.79), encoded by HGMBMBNG_03340.
- acetyl-CoA(4-) + D-glucopyranose ⇌ 6-O-acetyl-beta-D-glucose + coenzyme A(4-) in the cytosol. D-glucose O-acetyltransferase (EC 2.3.1.79), encoded by HGMBMBNG_03340.
- 2-oxobutanoate + coenzyme A(4-) → formate + propionyl-CoA(4-) in the cytosol. 2-Oxobutanoate formate lyase (EC 2.3.1, 2.3.1.54), encoded by (HGMBMBNG_02874 and HGMBMBNG_02873 and HGMBMBNG_01167) or (HGMBMBNG_02874 and HGMBMBNG_02873) or (HGMBMBNG_02874 and HGMBMBNG_00623).
- formyl-CoA(4-) + oxalate(2-) ⇌ formate + oxalyl-CoA(5-) in the cytosol. Formyl-CoA Transferase (EC 2.8.3.16), encoded by HGMBMBNG_01373.
- hydron + oxalyl-CoA(5-) → CO2 + formyl-CoA(4-) in the cytosol. Oxalyl-CoA decarboxylase (EC 4.1.1.8), encoded by HGMBMBNG_01374.
- H2O + oxaloacetate(2-) + propionyl-CoA(4-) → 2-methylcitrate(3-) + coenzyme A(4-) + hydron in the cytosol. 2-methylcitrate synthase (EC 2.3.3.5), encoded by HGMBMBNG_03459.
- 2-methylcitrate(3-) → (Z)-but-2-ene-1,2,3-tricarboxylate + H2O in the cytosol. 2-methylcitrate dehydratase (EC 4.2.1.79), encoded by HGMBMBNG_03458.
- (Z)-but-2-ene-1,2,3-tricarboxylate + H2O ⇌ (2S,3R)-3-hydroxybutane-1,2,3-tricarboxylate in the cytosol. 2-methylisocitrate dehydratase (EC 4.2.1.99), encoded by HGMBMBNG_03635.
- (2S,3R)-3-hydroxybutane-1,2,3-tricarboxylate ⇌ pyruvate + succinate(2-) in the cytosol. methylisocitrate lyase (EC 4.1.3.30), encoded by HGMBMBNG_03460.
- 6-phosphonato-2-dehydro-3-deoxy-D-galactate(3-) ⇌ glyceraldehyde 3-phosphate(2-) + pyruvate in the cytosol. 2-dehydro-3-deoxy-6-phosphogalactonate aldolase (EC 4.1.2.21, 4.1.2.55), encoded by HGMBMBNG_00010.
- glyceraldehyde 3-phosphate(2-) + H2O → D-glyceraldehyde + phosphate in the cytosol. Glyceraldehyde-3-phosphate phosphatase, encoded by HGMBMBNG_02025.
- 2-dehydro-3-deoxy-L-rhamnonate ⇌ (S)-lactaldehyde + pyruvate in the cytosol. 2-keto-3-deoxy-L-rhamnonate aldolase, encoded by HGMBMBNG_01508.
- hydron + (S)-lactaldehyde + NADPH(4-) → (S)-propane-1,2-diol + NADP(3-) in the cytosol. lacaldehyde reductase (S-propane-1,2-diol forming), encoded by HGMBMBNG_03466.
- 3-hydroxypropanal + hydron + NADPH(4-) ⇌ propane-1,3-diol + NADP(3-) in the cytosol. 1,3-propanediol dehydrogenase, encoded by HGMBMBNG_00727.
- NADP(3-) + propionyl-CoA(4-) ⇌ hydron + NADPH(4-) + acryloyl-CoA(4-) in the cytosol. acrylyl-CoA reductase (EC 1.3.1.-, 1.3.1.84), encoded by HGMBMBNG_00491.
- 2,5-didehydro-D-gluconate + hydron + NADH(2-) → 5-dehydro-D-gluconate + NAD(1-) in the cytosol. 2,5-diketo-D-gluconate reductase (NADH), encoded by HGMBMBNG_00156.
- 5-dehydro-D-gluconate + hydron + NADPH(4-) → D-gluconate + NADP(3-) in the cytosol. 5-dehydro-D-gluconate reductase (EC 1.1.1, 1.1.1.69), encoded by GAP.
- 3-hydroxypropanal + H2O + NAD(1-) → 3-hydroxypropionate + 2 hydron + NADH(2-) in the cytosol. 3-Hydroxypropanal Dehydrogenase, encoded by HGMBMBNG_02417.
- 2-dehydro-L-idonate + hydron + NADPH(4-) → D-gluconate + NADP(3-) in the cytosol. 2-Dehydro-L-gulonate reductase to gluconate (NADPH), encoded by HGMBMBNG_00156.
- curcumin + hydron + NADPH(4-) → dihydrocurcumin + NADP(3-) in the cytosol. NADPH-dependent curcumin reductase, encoded by HGMBMBNG_02305.
- dihydrocurcumin + hydron + NADPH(4-) → NADP(3-) + tetrahydrocurcumin in the cytosol. NADPH-dependent dihydrocurcumin reductase, encoded by HGMBMBNG_02305.
- hydron + NADH(2-) + 3-sulfolactaldehyde(1-) → 3-sulfopropanediol(1-) + NAD(1-) in the cytosol. 3-sulfolactaldehyde reductase, encoded by HGMBMBNG_04328.
- myo-inositol + dioxygen ⇌ D-glucopyranuronate + H2O + hydron in the cytosol. myo-Inositol:oxygen oxidoreductase (EC 1.13.99.1), encoded by HGMBMBNG_00258.
- hydron + NADPH(4-) + dioxygen + phenylacetyl-CoA(4-) → H2O + NADP(3-) + 2-(1,2-epoxy-1,2-dihydrophenyl)acetyl-CoA(4-) in the cytosol. ring 1,2-phenylacetyl-CoA epoxidase (NADPH), encoded by HGMBMBNG_02355 and HGMBMBNG_02358 and HGMBMBNG_02354 and HGMBMBNG_02357 and HGMBMBNG_02356.
- 2-(1,2-epoxy-1,2-dihydrophenyl)acetyl-CoA(4-) ⇌ 2-oxepin-2(3H)-ylideneacetyl-CoA(4-) in the cytosol. ring 1,2-epoxyphenylacetyl-CoA isomerase (oxepin-CoA forming), encoded by HGMBMBNG_02352.
- 2-dehydro-3-deoxy-D-arabinonate ⇌ (Z)-1,2-ethenediol + pyruvate in the cytosol. 2-dehydro-3-deoxy-D-arabinonate Aldolase, encoded by GAP.
- succinyl-CoA(5-) → (S)-methylmalonyl-CoA(5-) in the cytosol. Methylmalonyl-CoA mutase, encoded by HGMBMBNG_00826.
- acetoacetate + acetyl-CoA(4-) → acetoacetyl-CoA(4-) + acetate in the cytosol. acetyl-CoA:acetoacetyl-CoA transferase (EC 2.8.3.8, 2.8.3.9), encoded by (HGMBMBNG_01535 and HGMBMBNG_01536) or HGMBMBNG_02058.
- acetyl-CoA(4-) + hexanoate → acetate + hexanoyl-CoA(4-) in the cytosol. Acetyl-CoA:hexanoate-CoA transferase (EC 2.8.3.8), encoded by HGMBMBNG_01535 and HGMBMBNG_01536.
- aldehydo-D-galacturonate ⇌ D-tagaturonate in the cytosol. glucuronate isomerase (D-galacturonate) (EC 5.3.1.12), encoded by HGMBMBNG_00647.
- H2O + 2-hydroxy-6-oxonona-2,4-dienedioate → hydron + 2-oxopent-4-enoate + succinate(2-) in the cytosol. 2-hydroxy-6-ketonona-2,4-dienedioic acid hydrolase (EC 3.7.1.14), encoded by HGMBMBNG_03443.
- H2O + 2-oxopent-4-enoate → (S)-4-hydroxy-2-oxopentanoate in the cytosol. 2-oxopent-4-enoate hydratase (EC 4.2.1.80), encoded by HGMBMBNG_03442.
- (S)-4-hydroxy-2-oxopentanoate → acetaldehyde + pyruvate in the cytosol. 4-hydroxy-2-oxopentanoate aldolase (EC 4.1.2, 4.1.2.n4, 4.1.3.39), encoded by HGMBMBNG_03440.
- H2O + 2-hydroxy-6-oxonona-2,4,7-trienedioate → fumarate(2-) + hydron + 2-oxopent-4-enoate in the cytosol. 2-hydroxy-6-ketononotrienedioate hydrolase (EC 3.7.1.14), encoded by HGMBMBNG_03443.
- H2O + alpha,alpha-trehalose 6-phosphate(2-) → D-glucopyranose 6-phosphate(2-) + D-glucopyranose in the cytosol. trehalose-6-phosphate hydrolase (EC 3.2.1.122, 3.2.1.93), encoded by HGMBMBNG_03912.
- fructoselysine 6-phosphate(1-) + H2O ⇌ D-glucopyranose 6-phosphate(2-) + L-lysinium(1+) in the cytosol. Fructoselysine phosphate deglycase, encoded by HGMBMBNG_00371.
- H2O + alpha,alpha-trehalose 6-phosphate(2-) → phosphate + alpha,alpha-trehalose in the cytosol. trehalose-phosphatase (EC 3.1.3.12), encoded by HGMBMBNG_01845.
- H2O + alpha,alpha-trehalose → 2 D-glucopyranose in the cytosol. alpha,alpha-trehalase (EC 3.2.1.28), encoded by HGMBMBNG_00196.
- UDP-alpha-D-glucose(2-) ⇌ UDP-alpha-D-galactose(2-) in the cytosol. UDPglucose 4-epimerase (EC 5.1.3.2), encoded by HGMBMBNG_03061.
- ATP(4-) + D-mannopyranose → ADP(3-) + hydron + alpha-D-mannose 6-phosphate(2-) in the cytosol. hexokinase (D-mannose:ATP) (EC 2.7.1.1, 2.7.1.7), no gene assigned.
- alpha-D-mannose 1-phosphate(2-) ⇌ alpha-D-mannose 6-phosphate(2-) in the cytosol. phosphomannomutase (EC 5.4.2.8), encoded by HGMBMBNG_01725.
- H2O + alpha-D-mannose 6-phosphate(2-) → D-mannopyranose + phosphate in the cytosol. mannose 6-phosphate phosphatase, encoded by HGMBMBNG_02954 or HGMBMBNG_02025 or HGMBMBNG_00006 or HGMBMBNG_04385.
- ATP(4-) + L-ribulose → ADP(3-) + hydron + L-ribulose 5-phosphate(2-) in the cytosol. L-ribulokinase (L-ribulose) (EC 2.7.1.16), encoded by HGMBMBNG_03687.
- 2-dehydro-3-deoxy-D-gluconate + ATP(4-) → 2-dehydro-3-deoxy-6-phosphonato-D-gluconate(3-) + ADP(3-) + hydron in the cytosol. 2-dehydro-3-deoxygluconokinase (EC 2.7.1.178, 2.7.1.45), encoded by HGMBMBNG_00189.
- ATP(4-) + beta-D-fructofuranose 1-phosphate(2-) → ADP(3-) + beta-D-fructofuranose 1,6-bisphosphate(4-) + hydron in the cytosol. fructose-1-phosphate kinase (EC 2.7.1.56), encoded by HGMBMBNG_01589.
- ATP(4-) + L-fuculose → ADP(3-) + L-fuculose 1-phosphate(2-) + hydron in the cytosol. L-fuculokinase (EC 2.7.1.51), encoded by HGMBMBNG_00961.
- N-acetyl-D-mannosamine + ATP(4-) → N-acetyl-D-mannopyranosamine 6-phosphate(2-) + ADP(3-) + hydron in the cytosol. N-acetyl-D-mannosamine kinase (EC 2.7.1.60), encoded by HGMBMBNG_00521.
- N-acetyl-D-mannopyranosamine 6-phosphate(2-) ⇌ N-acetyl-D-glucosamine 6-phosphate(2-) in the cytosol. N-acetylmannosamine 6-phosphate epimerase (EC 5.1.3.9), encoded by HGMBMBNG_00520.
- N-acetyl-D-glucosamine 6-phosphate(2-) + H2O → acetate + alpha-D-glucosamine 6-phosphate(1-) in the cytosol. N-acetylglucosamine-6-phosphate deacetylase (EC 3.5.1.25), encoded by HGMBMBNG_03141.
- alpha-D-glucosamine 6-phosphate(1-) + H2O → beta-D-fructofuranose 6-phosphate(2-) + ammonium in the cytosol. glucosamine-6-phosphate deaminase (EC 3.5.99.6), encoded by HGMBMBNG_03140.
- 2-dehydro-3-deoxy-D-galactonate + ATP(4-) → 6-phosphonato-2-dehydro-3-deoxy-D-galactate(3-) + ADP(3-) + hydron in the cytosol. 2-dehydro-3-deoxygalactonokinase (EC 2.7.1.178, 2.7.1.58), encoded by HGMBMBNG_00009.
- ATP(4-) + fructosyllysine(1+) → ADP(3-) + fructoselysine 6-phosphate(1-) + hydron in the cytosol. Fructoselysine Kinase, encoded by HGMBMBNG_00369.
- ATP(4-) + alpha-D-ribose 1-phosphate(2-) → ADP(3-) + hydron + alpha-D-ribose 1,5-bisphosphate(4-) in the cytosol. ribose 1-phosphokinase, no gene assigned.
- ATP(4-) + alpha-D-ribose 1,5-bisphosphate(4-) → ADP(3-) + 5-O-phosphonato-alpha-D-ribofuranosyl diphosphate(5-) in the cytosol. ribose-1,5-bisphosphokinase (EC 2.7.4.23), encoded by HGMBMBNG_04063.
- aldehydo-D-allose + ATP(4-) → ADP(3-) + D-allose 6-phosphate(2-) + hydron in the cytosol. Allose kinase (EC 2.7.1.55), encoded by HGMBMBNG_04073.
- D-allose 6-phosphate(2-) ⇌ D-psicose 6-phosphate(2-) in the cytosol. Allose 6-phosphate isomerase (EC 5.3.1.6), encoded by HGMBMBNG_04067.
- ATP(4-) + L-rhamnulose → ADP(3-) + hydron + L-rhamnulose 1-phosphate(2-) in the cytosol. rhamnulokinase (EC 2.7.1.5), encoded by HGMBMBNG_04303.
- ATP(4-) + L-xylulose → ADP(3-) + hydron + L-xylulose 5-phosphate(2-) in the cytosol. L-xylulokinase (EC 2.7.1.53), encoded by HGMBMBNG_03687 or HGMBMBNG_00129.
- ATP(4-) + 6-deoxy-6-sulfo-D-fructofuranose(1-) → ADP(3-) + hydron + 6-deoxy-6-sulfo-D-fructofuranose 1-phosphate(3-) in the cytosol. 6-deoxy-6-sulfofructose kinase, encoded by HGMBMBNG_04327.
- 6-deoxy-6-sulfo-D-fructofuranose 1-phosphate(3-) → glycerone phosphate(2-) + 3-sulfolactaldehyde(1-) in the cytosol. 6-deoxy-6-sulfofructose-1-phosphate aldolase, encoded by HGMBMBNG_04329.
- ATP(4-) + methylphosphonate(1-) → adenine + alpha-D-ribose 1-methylphosphonate 5-triphosphate(5-) in the cytosol. ?-D-ribose 1-methylphosphonate 5-triphosphate synthase, encoded by HGMBMBNG_04061 and HGMBMBNG_04057 and HGMBMBNG_04058 and HGMBMBNG_04056.
- H2O + alpha-D-ribose 1-methylphosphonate 5-triphosphate(5-) → hydron + diphosphate(3-) + alpha-D-ribose 1-methylphosphonate 5-phosphate(3-) in the cytosol. RPnTP hydrolase, encoded by HGMBMBNG_04062.
- alpha-D-ribose 1-methylphosphonate 5-phosphate(3-) → methane + 5-phosphonato-alpha-D-ribose cyclic-1,2-phosphate(3-) in the cytosol. carbon-phosphorous lyase, encoded by HGMBMBNG_04059.
- H2O + 5-phosphonato-alpha-D-ribose cyclic-1,2-phosphate(3-) → hydron + alpha-D-ribose 1,5-bisphosphate(4-) in the cytosol. 5-phospho-?-D-ribosyl 1,2-cyclic phosphate phosphodiesterase, encoded by HGMBMBNG_04065.
- D-ribulose 5-phosphate(2-) ⇌ aldehydo-D-arabinose 5-phosphate(2-) in the cytosol. arabinose-5-phosphate isomerase (EC 5.3.1.13), encoded by HGMBMBNG_00540 or HGMBMBNG_01061.
- L-rhamnopyranose ⇌ L-rhamnulose in the cytosol. L-rhamnose isomerase (EC 5.3.1.14), encoded by HGMBMBNG_04304.
- L-tartrate(2-) → H2O + oxaloacetate(2-) in the cytosol. L(+)-tartrate dehydratase (EC 4.2.1.32), encoded by HGMBMBNG_00675 and HGMBMBNG_00676.
- D-mannonate → 2-dehydro-3-deoxy-D-gluconate + H2O in the cytosol. D-mannonate hydrolyase (EC 4.2.1.8), encoded by HGMBMBNG_03837.
- D-altronate → 2-dehydro-3-deoxy-D-gluconate + H2O in the cytosol. altronate hydrolase (EC 4.2.1.7), encoded by HGMBMBNG_00648.
- H2O + lactose → alpha-D-galactose + D-glucopyranose in the cytosol. b-galactosidase (EC 3.2.1.108, 3.2.1.23), encoded by HGMBMBNG_03448.
- D-xylopyranose ⇌ D-xylulose in the cytosol. xylose isomerase (EC 5.3.1.5), encoded by HGMBMBNG_00144.
- 2-phosphonatoglycolate(3-) + H2O → glycolate + phosphate in the cytosol. Phosphoglycolate phosphatase (EC 3.1.3.18), encoded by HGMBMBNG_00358.
- glycolate + ubiquinone-8 → glyoxylate + ubiquinol-8 in the cytosol. Glycolate oxidase, encoded by HGMBMBNG_00763 and HGMBMBNG_00764 and HGMBMBNG_00765.
- glycolate + menaquinone-8 → glyoxylate + menaquinol-8 in the cytosol. Glycolate oxidase, encoded by HGMBMBNG_00763 and HGMBMBNG_00764 and HGMBMBNG_00765.
- 2-demethylmenaquinone-8 + glycolate → 2-demethylmenaquinol-8 + glyoxylate in the cytosol. Glycolate oxidase, encoded by HGMBMBNG_00763 and HGMBMBNG_00764 and HGMBMBNG_00765.
- adenosine + H2O → adenine + D-ribofuranose in the cytosol. adenosine hydrolase (EC 3.2.2.1, 3.2.2.7, 3.2.2.8), encoded by HGMBMBNG_03720.
- aldehydo-L-arabinose ⇌ L-ribulose in the cytosol. L-arabinose isomerase (EC 5.3.1.4, 5.3.1.5), encoded by HGMBMBNG_03688.
- alpha-L-fucose ⇌ L-fuculose in the cytosol. L-fucose isomerase (EC 5.3.1.3), encoded by HGMBMBNG_00962.
- H2O + 2-O-(6-phospho-alpha-D-mannosyl)-D-glycerate → D-glycerate + alpha-D-mannose 6-phosphate(2-) in the cytosol. 2-O-alpha-mannosyl-6-phosphate-D-glycerate hydrolase (EC 3.2.1.170), encoded by HGMBMBNG_03089.
- N-acetyl-beta-muramate 6-phosphate + H2O → N-acetyl-D-glucosamine 6-phosphate(2-) + (R)-lactate in the cytosol. N-acetylmuramate 6-phosphate hydrolase (EC 4.2.1.126), encoded by HGMBMBNG_01320.
- cytidine + H2O → cytosine + D-ribofuranose in the cytosol. Cytidine hydrolase (EC 3.2.2.3, 3.2.2.8), encoded by HGMBMBNG_01595 or HGMBMBNG_03163 or HGMBMBNG_03720.
- 2-oxoglutarate(2-) + dioxygen + taurine → ammonioacetaldehyde + CO2 + hydron + sulfite + succinate(2-) in the cytosol. Taurine dioxygenase (EC 1.14.11.17), encoded by HGMBMBNG_03428.
- 2-deoxy-alpha-D-ribose 1-phosphate(2-) ⇌ 2-deoxy-D-ribofuranose 5-phosphate(2-) in the cytosol. phosphopentomutase 2 (deoxyribose) (EC 5.4.2.7), encoded by HGMBMBNG_03769.
- 2-deoxy-D-ribofuranose 5-phosphate(2-) → acetaldehyde + glyceraldehyde 3-phosphate(2-) in the cytosol. deoxyribose-phosphate aldolase (EC 4.1.2.4), encoded by HGMBMBNG_03771.
- N-acetyl-beta-neuraminate → N-acetyl-D-mannosamine + pyruvate in the cytosol. N-Acetylneuraminate lyase (EC 4.1.3.3), encoded by HGMBMBNG_00518.
- D-glucarate(2-) → 5-dehydro-4-deoxy-D-glucarate(2-) + H2O in the cytosol. glucarate dehydratase (EC 4.2.1.40), encoded by HGMBMBNG_00976 or HGMBMBNG_00977.
- 5-dehydro-4-deoxy-D-glucarate(2-) → 2-hydroxy-3-oxopropanoate + pyruvate in the cytosol. 5-dehydro-4-deoxyglucarate aldolase (EC 4.1.2.20), encoded by HGMBMBNG_00614.
- 3-hydroxypyruvate ⇌ 2-hydroxy-3-oxopropanoate in the cytosol. hydroxypyruvate isomerase (EC 5.3.1.22), encoded by HGMBMBNG_03286.
- arbutin 6-phosphate(2-) + H2O → D-glucopyranose 6-phosphate(2-) + hydroquinone in the cytosol. Arbutin 6-phosphate glucohydrolase (EC 3.2.1.86), encoded by HGMBMBNG_00842 or HGMBMBNG_04491 or HGMBMBNG_01053.
- 6 H2O + myo-inositol hexakisphosphate(12-) → myo-inositol + 6 phosphate in the periplasm. Phytase (periplasm), encoded by HGMBMBNG_02795.
- H2O + alpha,alpha-trehalose → 2 D-glucopyranose in the periplasm. alpha,alpha-trehalase (periplasm) (EC 3.2.1.28), encoded by HGMBMBNG_02524.
- L-lyxopyranose → L-xylulose in the cytosol. Lyxose isomerase (EC 5.3.1.-), encoded by HGMBMBNG_04304.
- beta-D-galactose → alpha-D-galactose in the periplasm. aldose-1-epimerase (EC 5.1.3.3), encoded by HGMBMBNG_03064.
- H2O + UDP-alpha-D-galactose(2-) → alpha-D-galactose 1-phosphate(2-) + 2 hydron + uridine 5'-monophosphate(2-) in the periplasm. UDPgalactose pyrophosphohydrolase (EC 3.6.1.45), encoded by HGMBMBNG_03308.
- alpha-D-galactose 1-phosphate(2-) + H2O → alpha-D-galactose + phosphate in the periplasm. D-galactose 1-phosphatase (EC 3.1.3.94), encoded by HGMBMBNG_02774.
- H2O + UDP-N-acetyl-alpha-D-glucosamine(2-) → N-acetyl-alpha-D-glucosamine 1-phosphate(2-) + 2 hydron + uridine 5'-monophosphate(2-) in the periplasm. UDP-N-acetyl-D-glucosamine pyrophosphohydrolase (periplasm) (EC 3.6.1.45), encoded by HGMBMBNG_03308.
- N-acetyl-alpha-D-glucosamine 1-phosphate(2-) + H2O → N-acetyl-D-glucosamine + phosphate in the periplasm. N-acetyl-D-glucosamine 1-phosphatase (periplasm) (EC 3.1.3.10), no gene assigned.
- H2O + UDP-N-acetyl-alpha-D-galactosamine(2-) → N-acetyl-alpha-D-galactosamine 1-phosphate(2-) + 2 hydron + uridine 5'-monophosphate(2-) in the periplasm. UDP-N-acetyl-D-galactosamine pyrophosphohydrolase (periplasm) (EC 3.6.1.45), encoded by HGMBMBNG_03308.
- N-acetyl-alpha-D-galactosamine 1-phosphate(2-) + H2O → N-acetyl-alpha-D-galactosamine + phosphate in the periplasm. N-acetyl-D-galactosamine 1-phosphatase (periplasm) (EC 3.1.3.10), no gene assigned.
- H2O + UDP-alpha-D-glucuronate(3-) → 1-phosphonato-alpha-D-glucuronate(3-) + 2 hydron + uridine 5'-monophosphate(2-) in the periplasm. UDP-D-glucuronate pyrophosphohydrolase (periplasm), encoded by HGMBMBNG_03308.
- 1-phosphonato-alpha-D-glucuronate(3-) + H2O → D-glucopyranuronate + phosphate in the periplasm. Glucuronate 1-phosphate phosphatase (periplasm), no gene assigned.
- H2O + lactose → alpha-D-galactose + D-glucopyranose in the periplasm. b-galactosidase (EC 3.2.1.108, 3.2.1.23), encoded by HGMBMBNG_01624.
- D-arabinopyranose ⇌ D-ribulose in the cytosol. L-fucose isomerase (EC 5.3.1.3), encoded by HGMBMBNG_00962.
- H2O + D-ribofuranose 5-phosphate(2-) → phosphate + D-ribofuranose in the periplasm. ribose 5-phosphate phosphatase, encoded by HGMBMBNG_04106 or HGMBMBNG_03413.
- H2O + uridine → D-ribofuranose + uracil in the cytosol. Uridine hydrolase (EC 3.2.2.3), encoded by HGMBMBNG_01595 or HGMBMBNG_03163 or HGMBMBNG_03720.
- galactarate(2-) → 5-dehydro-4-deoxy-D-glucarate(2-) + H2O in the cytosol. galactarate dehydratase (EC 4.2.1.42), encoded by HGMBMBNG_00612.
- glycerol 2-phosphate(2-) + H2O → glycerol + phosphate in the periplasm. glycerol 2-phosphate phosphatase (periplasmic) (EC 3.1.3.19), encoded by HGMBMBNG_04106 or HGMBMBNG_03413.
- H2O + UDP-alpha-D-glucose(2-) → D-glucopyranose 1-phosphate(2-) + 2 hydron + uridine 5'-monophosphate(2-) in the periplasm. UDPglucose pyrophosphohydrolase (EC 3.6.1.45, 3.6.1.8, 3.6.1.9), encoded by HGMBMBNG_03308.
- D-galactonate → 2-dehydro-3-deoxy-D-galactonate + H2O in the cytosol. galactonate dehydratase (EC 4.2.1.140, 4.2.1.6), encoded by HGMBMBNG_00011.
- 2-deoxy-D-glucopyranose 6-phosphate(2-) + H2O → 2-deoxy-D-glucopyranose + phosphate in the cytosol. 2-deoxyglucose-6-phosphatase (EC 3.1.3.68), encoded by HGMBMBNG_04385 or HGMBMBNG_02025 or HGMBMBNG_01460 or HGMBMBNG_03352.
- 6-phosphonato-beta-D-glucosyl-(1->4)-D-glucose(2-) + H2O → D-glucopyranose 6-phosphate(2-) + D-glucopyranose in the cytosol. 6-phospho-beta-glucosidase, encoded by HGMBMBNG_02018 or HGMBMBNG_01053 or HGMBMBNG_04491.
- D-tartrate(2-) → H2O + oxaloacetate(2-) in the cytosol. D(-)-tartrate dehydratase (EC 4.2.1.81), encoded by HGMBMBNG_04034.
- psicosyllysine(1+) ⇌ fructosyllysine(1+) in the cytosol. fructoselysine 3-epimerase, encoded by HGMBMBNG_00370.
- c-di-GMP(2-) + H2O → pGpG(3-) + hydron in the cytosol. cyclic bis(3->5')diguanylate phosphodiesterase, encoded by HGMBMBNG_01244 or HGMBMBNG_02262 or HGMBMBNG_00190 or HGMBMBNG_02432 or HGMBMBNG_03475.
- 6-phosphonatooxy-D-gluconate + H2O → D-gluconate + phosphate in the cytosol. Phosphogluconate phosphatase, encoded by HGMBMBNG_04497 or HGMBMBNG_01082.
- glycerol 2-phosphate(2-) + H2O → glycerol + phosphate in the cytosol. glycerol-2-phosphate phosphatase (EC 3.1.3.19), encoded by HGMBMBNG_01213.
- 2,2'-dithiodiethanol + 2 glutathionate(1-) → glutathione disulfide(2-) + 2 mercaptoethanol in the cytosol. 2-hydroxyethyldisulfide reductase, encoded by HGMBMBNG_00746 or HGMBMBNG_01451.
- D-5-phenylhydantoin + H2O → N-carbamoyl-D-phenylglycine in the cytosol. phenylhydantoinase, encoded by HGMBMBNG_00870.
- 3,4-dihydroxyphenylacetyl-CoA(4-) + H2O → (3,4-dihydroxyphenyl)acetate + coenzyme A(4-) + hydron in the cytosol. hydroxyphenylacetyl-CoA thioesterase, encoded by HGMBMBNG_02350.
- diacetylchitobiose-6'-phosphate(2-) + H2O → acetate + N'-monoacetylchitobiose-6'-phosphate(1-) in the cytosol. chito-oligosaccharide mono-deacetylase, encoded by HGMBMBNG_02019.
- H2O + N'-monoacetylchitobiose-6'-phosphate(1-) → N-acetyl-D-glucosamine 6-phosphate(2-) + 2-ammonio-2-deoxy-D-glucopyranose in the cytosol. monoacetylchitobiose-6-phosphate hydrolase, encoded by HGMBMBNG_02018.
- D-erythrose 4-phosphate(2-) + H2O → D-erythrose + phosphate in the cytosol. erythrose-4-phosphate phosphatase, encoded by HGMBMBNG_02954 or HGMBMBNG_01460 or HGMBMBNG_01082 or HGMBMBNG_04385 or HGMBMBNG_02025.
- H2O + D-ribulose 5-phosphate(2-) → phosphate + D-ribulose in the cytosol. Ribulose-5-Phosphate Phosphatase, encoded by HGMBMBNG_01460.
- 3-phosphonatooxypyruvate(3-) + H2O → 3-hydroxypyruvate + phosphate in the cytosol. 3-phosphohydroxypyruvate phosphatase, encoded by HGMBMBNG_01948.
- L-rhamnonate ⇌ H2O + 2-dehydro-3-deoxy-L-rhamnonate in the cytosol. L-rhamnonate dehydratase, encoded by HGMBMBNG_01506.
- H2O + 3-(alpha-D-6-sulfoquinovosyl)-sn-glycerol(1-) → glycerol + 6-sulfo-alpha-D-quinovose(1-) in the cytosol. sulfoquinovosidase, encoded by HGMBMBNG_04332.
- 6-sulfo-alpha-D-quinovose(1-) → 6-deoxy-6-sulfo-D-fructofuranose(1-) in the cytosol. sulfoquinovose isomerase, encoded by HGMBMBNG_04330.
- beta-D-fructofuranose 1-phosphate(2-) + H2O → beta-D-fructofuranose + phosphate in the cytosol. D-fructose 1-phosphate phosphatase, encoded by HGMBMBNG_01082 or HGMBMBNG_01460 or HGMBMBNG_02954 or HGMBMBNG_00006.
- D-xylonate ⇌ 2-dehydro-3-deoxy-D-arabinonate + H2O in the cytosol. D-xylonate dehydratase, encoded by GAP.

Genes: HGMBMBNG_02141, HGMBMBNG_03687, HGMBMBNG_00145, HGMBMBNG_04455, HGMBMBNG_04258, HGMBMBNG_03769, HGMBMBNG_00540, HGMBMBNG_01061, HGMBMBNG_00763, HGMBMBNG_00764, HGMBMBNG_00765, HGMBMBNG_03140, HGMBMBNG_00121, HGMBMBNG_00727, HGMBMBNG_00733, HGMBMBNG_03295, HGMBMBNG_03890, HGMBMBNG_04304, HGMBMBNG_03689, HGMBMBNG_03955, HGMBMBNG_00126, HGMBMBNG_00675, HGMBMBNG_00676, HGMBMBNG_00614, HGMBMBNG_03062, HGMBMBNG_03837, HGMBMBNG_00648, HGMBMBNG_00647, HGMBMBNG_00189, HGMBMBNG_00144, HGMBMBNG_01725, HGMBMBNG_03061, HGMBMBNG_03448, HGMBMBNG_03912, HGMBMBNG_02954, HGMBMBNG_03143, HGMBMBNG_01204, HGMBMBNG_01208, HGMBMBNG_01206, HGMBMBNG_01207, HGMBMBNG_01205, HGMBMBNG_03403, HGMBMBNG_00965, HGMBMBNG_02273, HGMBMBNG_02480, HGMBMBNG_04305, HGMBMBNG_01064, HGMBMBNG_01667, HGMBMBNG_01535, HGMBMBNG_01536, HGMBMBNG_02058, HGMBMBNG_00608, HGMBMBNG_00601, HGMBMBNG_01663, HGMBMBNG_01662, HGMBMBNG_02192, HGMBMBNG_02223, HGMBMBNG_00358, HGMBMBNG_00156, HGMBMBNG_02521, HGMBMBNG_02523, HGMBMBNG_01331, HGMBMBNG_01332, HGMBMBNG_02522, HGMBMBNG_00010, HGMBMBNG_03720, HGMBMBNG_02683, HGMBMBNG_03141, HGMBMBNG_01082, HGMBMBNG_03130, HGMBMBNG_02400, HGMBMBNG_01589, HGMBMBNG_03957, HGMBMBNG_00128, HGMBMBNG_03956, HGMBMBNG_00127, HGMBMBNG_00134, HGMBMBNG_01845, HGMBMBNG_00726, HGMBMBNG_03546, HGMBMBNG_03688, HGMBMBNG_00110, HGMBMBNG_00099, HGMBMBNG_00962, HGMBMBNG_00961, HGMBMBNG_01026, HGMBMBNG_00964, HGMBMBNG_04090, HGMBMBNG_03457, HGMBMBNG_03442, HGMBMBNG_03440, HGMBMBNG_03445, HGMBMBNG_00823, HGMBMBNG_04231, HGMBMBNG_00521, HGMBMBNG_03444, HGMBMBNG_03460, HGMBMBNG_03443, HGMBMBNG_01456, HGMBMBNG_03089, HGMBMBNG_03278, HGMBMBNG_00520, HGMBMBNG_01320, HGMBMBNG_01595, HGMBMBNG_03163, HGMBMBNG_03459, HGMBMBNG_00622, HGMBMBNG_03428, HGMBMBNG_00518, HGMBMBNG_00976, HGMBMBNG_00977, HGMBMBNG_02336, HGMBMBNG_00009, HGMBMBNG_00842, HGMBMBNG_04491, HGMBMBNG_01053, HGMBMBNG_02348, HGMBMBNG_02795, HGMBMBNG_01846, HGMBMBNG_03771, HGMBMBNG_00196, HGMBMBNG_02524, HGMBMBNG_03340, HGMBMBNG_01961, HGMBMBNG_02419, HGMBMBNG_00369, HGMBMBNG_02417, HGMBMBNG_03064, HGMBMBNG_03308, HGMBMBNG_01624, HGMBMBNG_04106, HGMBMBNG_03413, HGMBMBNG_04063, HGMBMBNG_02420, HGMBMBNG_02025, HGMBMBNG_00006, HGMBMBNG_04385, HGMBMBNG_00129, HGMBMBNG_01460, HGMBMBNG_00371, HGMBMBNG_02774, HGMBMBNG_04067, HGMBMBNG_04073, HGMBMBNG_04072, HGMBMBNG_03466, HGMBMBNG_04303, HGMBMBNG_00612, HGMBMBNG_00824, HGMBMBNG_03458, HGMBMBNG_03063, HGMBMBNG_00011, HGMBMBNG_02416, HGMBMBNG_03286, HGMBMBNG_03352, HGMBMBNG_03635, HGMBMBNG_02874, HGMBMBNG_02873, HGMBMBNG_01167, HGMBMBNG_00623, HGMBMBNG_02018, HGMBMBNG_04034, HGMBMBNG_00370, HGMBMBNG_01374, HGMBMBNG_03796, HGMBMBNG_01244, HGMBMBNG_02262, HGMBMBNG_00190, HGMBMBNG_02432, HGMBMBNG_03475, HGMBMBNG_02352, HGMBMBNG_02359, HGMBMBNG_02353, HGMBMBNG_02361, HGMBMBNG_00826, HGMBMBNG_04497, HGMBMBNG_04330, HGMBMBNG_04329, HGMBMBNG_01213, HGMBMBNG_00746, HGMBMBNG_01451, HGMBMBNG_02135, HGMBMBNG_00870, HGMBMBNG_02350, HGMBMBNG_00491, HGMBMBNG_02019, HGMBMBNG_02305, HGMBMBNG_01508, HGMBMBNG_00923, HGMBMBNG_04327, HGMBMBNG_04328, HGMBMBNG_04059, HGMBMBNG_00258, HGMBMBNG_01948, HGMBMBNG_01506, HGMBMBNG_04332, HGMBMBNG_04061, HGMBMBNG_04057, HGMBMBNG_04058, HGMBMBNG_04056, HGMBMBNG_04062, HGMBMBNG_04065, HGMBMBNG_01373, HGMBMBNG_02355, HGMBMBNG_02358, HGMBMBNG_02354, HGMBMBNG_02357, HGMBMBNG_02356, HGMBMBNG_02349, HGMBMBNG_02351, GAP